De Novo Triacylglycerol Biosynthesis TG(22:0/i-20:0/i-12:0) (SMP0036728, PW037630)

Organism: Homo sapiens
Category: Metabolic

Description:
A triglyceride (TG, triacylglycerol, TAG, or triacylglyceride) is an ester derived from glycerol and three fatty acids. Triglycerides are the main constituents of body fat in humans and other animals, as well as vegetable fat. They are also present in the blood to enable the bidirectional transference of adipose fat and blood glucose from the liver, and are a major component of human skin oils. (Wikipedia) De novo biosynthesis of triglycerides is also known as the phosphatidic acid pathway, and it is mainly associated with the liver and adipose tissue. All membrane-localized enzymes are coloured dark green in the image. First, dihydroxyacetone phosphate (or glycerone phosphate) from glycolysis is used by the cytosolic enzyme glycerol-3-phosphate dehydrogenase [NAD(+)] to synthesize sn-glycerol 3-phosphate. Second, the mitochondrial outer membrane enzyme glycerol-3-phosphate acyltransferase esterifies an acyl-group to the sn-1 position of sn-glycerol 3-phosphate to form 1-acyl-sn-glycerol 3-phosphate (lysophosphatidic acid or LPA). The next three steps are localized to the endoplasmic reticulum membrane. The enzyme 1-acyl-sn-glycerol-3-phosphate acyltransferase converts LPA into phosphatidic acid (1,2-diacyl-sn-glycerol 3-phosphate) by esterifying an acyl-group to the sn-2 position of the glycerol backbone. Next, magnesium-dependent phosphatidate phosphatase catalyzes the conversion of phosphatidic acid into diacylglycerol. Last, the enzyme diacylglycerol O-acyltransferase synthesizes triacylglycerol from diacylglycerol and a fatty acyl-CoA.

Reactions and transport:
1. NADH + Dihydroxyacetone phosphate + Hydrogen Ion => NAD + Glycerol 3-phosphate; enzyme: Glycerol-3-phosphate dehydrogenase [NAD(+)], cytoplasmic (GPD1)
2. Docosanoyl-CoA + Glycerol 3-phosphate => Coenzyme A + LPA(22:0/0:0); enzyme: Glycerol-3-phosphate acyltransferase 1, mitochondrial (GPAM)
3. Isoeicosanoyl-CoA + LPA(22:0/0:0) => Coenzyme A + PA(22:0/i-20:0); enzyme: 1-acyl-sn-glycerol-3-phosphate acyltransferase alpha (AGPAT1)
4. Water + PA(22:0/i-20:0) => DG(22:0/i-20:0/0:0) + Phosphate; enzyme: Phosphatidate phosphatase LPIN1 (LPIN1)
5. Isododecanoyl-CoA + DG(22:0/i-20:0/0:0) => Coenzyme A + TG(22:0/i-20:0/i-12:0); enzyme: Diacylglycerol O-acyltransferase 1 (DGAT1)

Linked pathways:
Glycolysis via Dihydroxyacetone phosphate

Proteins:
Glycerol-3-phosphate acyltransferase 1, mitochondrial (GPAM, Q9HCL2); Glycerol-3-phosphate dehydrogenase [NAD(+)], cytoplasmic (GPD1, P21695); 1-acyl-sn-glycerol-3-phosphate acyltransferase alpha (AGPAT1, Q99943); Diacylglycerol O-acyltransferase 1 (DGAT1, O75907); Phosphatidate phosphatase LPIN1 (LPIN1, Q14693)

Metabolites:
Coenzyme A; DG(22:0/i-20:0/0:0); Dihydroxyacetone phosphate; Docosanoyl-CoA; Glycerol 3-phosphate; Hydrogen Ion; Isododecanoyl-CoA; Isoeicosanoyl-CoA; LPA(22:0/0:0); NAD; NADH; PA(22:0/i-20:0); Phosphate; TG(22:0/i-20:0/i-12:0); Water

References:
PMID 18238778, PMID 21873652, PMID 16214399, PMID 8944226, PMID 24549054, PMID 7772607, PMID 14702039, PMID 17974005